One subsystem of Roseburia_inulinivorans (ChildrenGutMicrobialGEMs), a genome-scale metabolic model of Roseburia inulinivorans: 5 reactions.

reaction | equation | compartment | EC | gene rule | PMID
sn-Glycero-3-phosphoethanolamine glycerophosphohydrolase | H2O + Glycerophosphoethanolamine ⇌ Glycerol-3-phosphate + Aminoethanol | cytosol | 3.1.4.2 | - | -
sn-Glycerol-3-phosphate:NADP+ 2-oxidoreductase | Glycerol-3-phosphate + NADP ⇌ H+ + NADPH + Glycerone-phosphate | cytosol | 1.1.1.261 | - | -
sn-Glycerol-3-phosphate:NAD+ 2-oxidoreductase | NAD + Glycerol-3-phosphate ⇌ H+ + NADH + Glycerone-phosphate | cytosol | 1.1.1.261 | - | -
CDPglycerol phosphoglycerohydrolase | Glycerol-3-phosphate + CMP → H2O + CDPglycerol | cytosol | 3.6.1.16 | unknown gene | -
sn-Glycero-3-phosphocholine glycerophosphohydrolase | H2O + Glycerophosphocholine → Glycerol-3-phosphate + Choline | cytosol | 3.1.4.2 | - | -

Subsystem: Glycerophospholipid metabolism